Pathway: 2-Oxocarboxylic acid metabolism - Frischella perrara
KEGG pathway fpp01210
Organism: Frischella perrara (Prokaryotes > Bacteria > other Gammaproteobacteria > Frischella)
Derived from the reference map by orthology, which does not show that the pathway is active here.
Class: Pathway map

2-Oxocarboxylic acids, also called 2-oxo acids and alpha-keto acids, are the most elementary set of metabolites that includes pyruvate (2-oxopropanoate), 2-oxobutanoate, oxaloacetate (2-oxosuccinate) and 2-oxoglutarate. This diagram illustrates the architecture of chain extension and modification reaction modules for 2-oxocarboxylic acids. The chain extension module RM001 is a tricarboxylic pathway where acetyl-CoA derived carbon is used to extend the chain length by one. The chain modification modules RM002 (including RM032) and RM033, together with a reductive amination step (RC00006 or RC00036), generate basic and branched-chain amino acids, respectively. The modification module RM030 is used in the biosynthesis of glucosinolates, a class of plant secondary metabolites, for conversion to oxime followed by addition of thio-glucose moiety. Furthermore, the chain extension from 2-oxoadipate to 2-oxosuberate is followed by coenzyme B biosynthesis in methonogenic archaea.

## Valine/isoleucine biosynthesis, pyruvate => valine / 2-oxobutanoate => isoleucine (module M00019, complete in this genome)
1) Pyruvate => (S)-2-Acetolactate. (S)-2-Acetolactate + CO2 <=> 2 Pyruvate (R00226, EC 2.2.1.6). Catalysed by acetolactate synthase I/II/III large subunit: FPB0191_00757, FPB0191_01700; acetolactate synthase I/III small subunit: FPB0191_00758; acetolactate synthase II small subunit: FPB0191_01699.
2) (S)-2-Acetolactate <=> 3-Hydroxy-3-methyl-2-oxobutanoic acid (R05071, EC 1.1.1.86). Catalysed by ketol-acid reductoisomerase: FPB0191_01376.
3) 3-Hydroxy-3-methyl-2-oxobutanoic acid => (R)-2,3-Dihydroxy-3-methylbutanoate. (R)-2,3-Dihydroxy-3-methylbutanoate + NADP+ <=> 3-Hydroxy-3-methyl-2-oxobutanoic acid + NADPH + H+ (R04440, EC 1.1.1.86). Catalysed by ketol-acid reductoisomerase: FPB0191_01376.
* Alternative to steps 2-3: (S)-2-Acetolactate => (R)-2,3-Dihydroxy-3-methylbutanoate. (R)-2,3-Dihydroxy-3-methylbutanoate + NADP+ <=> (S)-2-Acetolactate + NADPH + H+ (R04439, EC 1.1.1.86). Catalysed by ketol-acid reductoisomerase: FPB0191_01376.
4) (R)-2,3-Dihydroxy-3-methylbutanoate => 3-Methyl-2-oxobutanoic acid. (R)-2,3-Dihydroxy-3-methylbutanoate <=> 3-Methyl-2-oxobutanoic acid + H2O (R04441, EC 4.2.1.9). Catalysed by dihydroxy-acid dehydratase: FPB0191_01697.
5) 3-Methyl-2-oxobutanoic acid <=> L-Valine. L-Valine + 2-Oxoglutarate <=> 3-Methyl-2-oxobutanoic acid + L-Glutamate (R01214, EC 2.6.1.42). Catalysed by branched-chain amino acid aminotransferase: FPB0191_01698.
6) New starting compound: 2-Oxobutanoate => (S)-2-Aceto-2-hydroxybutanoate. Pyruvate + 2-Oxobutanoate <=> (S)-2-Aceto-2-hydroxybutanoate + CO2 (R08648, EC 2.2.1.6). Catalysed by acetolactate synthase I/II/III large subunit: FPB0191_00757, FPB0191_01700; acetolactate synthase I/III small subunit: FPB0191_00758; acetolactate synthase II small subunit: FPB0191_01699.
7) (S)-2-Aceto-2-hydroxybutanoate <=> (R)-3-Hydroxy-3-methyl-2-oxopentanoate (R05069, EC 1.1.1.86). Catalysed by ketol-acid reductoisomerase: FPB0191_01376.
8) (R)-3-Hydroxy-3-methyl-2-oxopentanoate => (R)-2,3-Dihydroxy-3-methylpentanoate. (R)-2,3-Dihydroxy-3-methylpentanoate + NADP+ <=> (R)-3-Hydroxy-3-methyl-2-oxopentanoate + NADPH + H+ (R05068, EC 1.1.1.86). Catalysed by ketol-acid reductoisomerase: FPB0191_01376.
9) (R)-2,3-Dihydroxy-3-methylpentanoate => (S)-3-Methyl-2-oxopentanoic acid. (R)-2,3-Dihydroxy-3-methylpentanoate <=> (S)-3-Methyl-2-oxopentanoic acid + H2O (R05070, EC 4.2.1.9). Catalysed by dihydroxy-acid dehydratase: FPB0191_01697.
10) (S)-3-Methyl-2-oxopentanoic acid <=> L-Isoleucine. L-Isoleucine + 2-Oxoglutarate <=> (S)-3-Methyl-2-oxopentanoic acid + L-Glutamate (R02199, EC 2.6.1.42). Catalysed by branched-chain amino acid aminotransferase: FPB0191_01698.

## Ornithine biosynthesis, glutamate => ornithine (module M00028, complete in this genome)
1) L-Glutamate => N-Acetyl-L-glutamate. Acetyl-CoA + L-Glutamate <=> CoA + N-Acetyl-L-glutamate (R00259, EC 2.3.1.1). Catalysed by argininosuccinate lyase / amino-acid N-acetyltransferase: FPB0191_01728; amino-acid N-acetyltransferase: FPB0191_00052.
2) N-Acetyl-L-glutamate => N-Acetyl-L-glutamate 5-phosphate. ATP + N-Acetyl-L-glutamate <=> ADP + N-Acetyl-L-glutamate 5-phosphate (R02649, EC 2.7.2.8). Catalysed by acetylglutamate kinase: FPB0191_01730.
3) N-Acetyl-L-glutamate 5-phosphate => N-Acetyl-L-glutamate 5-semialdehyde. N-Acetyl-L-glutamate 5-semialdehyde + Orthophosphate + NADP+ <=> N-Acetyl-L-glutamate 5-phosphate + NADPH + H+ (R03443, EC 1.2.1.38). Catalysed by N-acetyl-gamma-glutamyl-phosphate reductase: FPB0191_01731.
4) N-Acetyl-L-glutamate 5-semialdehyde => N-Acetylornithine. N-Acetylornithine + 2-Oxoglutarate <=> N-Acetyl-L-glutamate 5-semialdehyde + L-Glutamate (R02283, EC 2.6.1.11). Catalysed by acetylornithine/N-succinyldiaminopimelate aminotransferase: FPB0191_02320.
5) N-Acetylornithine => L-Ornithine. N-Acetylornithine + H2O <=> Acetate + L-Ornithine (R00669, EC 3.5.1.16). Catalysed by acetylornithine deacetylase: FPB0191_00974.

## Leucine biosynthesis, 2-oxoisovalerate => 2-oxoisocaproate (module M00432, complete in this genome)
1) 3-Methyl-2-oxobutanoic acid + Acetyl-CoA => alpha-Isopropylmalate. alpha-Isopropylmalate + CoA <=> Acetyl-CoA + 3-Methyl-2-oxobutanoic acid + H2O (R01213, EC 2.3.3.13). Catalysed by 2-isopropylmalate synthase: FPB0191_01535.
2) alpha-Isopropylmalate => (2R,3S)-3-Isopropylmalate. alpha-Isopropylmalate <=> 2-Isopropylmaleate + H2O (R03968, EC 4.2.1.33). Catalysed by 3-isopropylmalate/(R)-2-methylmalate dehydratase large subunit: FPB0191_01533; 3-isopropylmalate/(R)-2-methylmalate dehydratase small subunit: FPB0191_01532. Then: (2R,3S)-3-Isopropylmalate <=> 2-Isopropylmaleate + H2O (R04001, EC 4.2.1.33). Catalysed by 3-isopropylmalate/(R)-2-methylmalate dehydratase large subunit: FPB0191_01533; 3-isopropylmalate/(R)-2-methylmalate dehydratase small subunit: FPB0191_01532.
3) (2R,3S)-3-Isopropylmalate => 4-Methyl-2-oxopentanoate. (2R,3S)-3-Isopropylmalate + NAD+ <=> (2S)-2-Isopropyl-3-oxosuccinate + NADH + H+ (R04426, EC 1.1.1.85). Catalysed by 3-isopropylmalate dehydrogenase: FPB0191_01534. Then: 4-Methyl-2-oxopentanoate + CO2 <=> (2S)-2-Isopropyl-3-oxosuccinate (R01652). Non-enzymatic.

## Pyruvate oxidation, pyruvate => acetyl-CoA (module M00307, complete in this genome)
1) Pyruvate + Thiamin diphosphate => 2-(alpha-Hydroxyethyl)thiamine diphosphate. Pyruvate + Thiamin diphosphate <=> 2-(alpha-Hydroxyethyl)thiamine diphosphate + CO2 (R00014, EC 1.2.4.1, 2.2.1.6). Catalysed by pyruvate dehydrogenase E1 component: FPB0191_01577; acetolactate synthase I/II/III large subunit: FPB0191_00757, FPB0191_01700; acetolactate synthase I/III small subunit: FPB0191_00758; acetolactate synthase II small subunit: FPB0191_01699.
2) 2-(alpha-Hydroxyethyl)thiamine diphosphate + Enzyme N6-(lipoyl)lysine <=> [Dihydrolipoyllysine-residue acetyltransferase] S-acetyldihydrolipoyllysine + Thiamin diphosphate (R03270, EC 1.2.4.1). Catalysed by pyruvate dehydrogenase E1 component: FPB0191_01577.
3) [Dihydrolipoyllysine-residue acetyltransferase] S-acetyldihydrolipoyllysine => Acetyl-CoA + Enzyme N6-(dihydrolipoyl)lysine. Acetyl-CoA + Enzyme N6-(dihydrolipoyl)lysine <=> CoA + [Dihydrolipoyllysine-residue acetyltransferase] S-acetyldihydrolipoyllysine (R02569, EC 2.3.1.12). Catalysed by pyruvate dehydrogenase E2 component (dihydrolipoyllysine-residue acetyltransferase): FPB0191_01576.
* Alternative to steps 1-3: Pyruvate => Acetyl-CoA. Pyruvate + CoA + NAD+ <=> Acetyl-CoA + CO2 + NADH + H+ (R00209, EC 1.2.1.104). Catalysed by pyruvate dehydrogenase E1 component: FPB0191_01577; dihydrolipoyl dehydrogenase: FPB0191_01575; pyruvate dehydrogenase E2 component (dihydrolipoyllysine-residue acetyltransferase): FPB0191_01576. Alternatively: 2 Reduced ferredoxin + Acetyl-CoA + CO2 + 2 H+ <=> 2 Oxidized ferredoxin + Pyruvate + CoA (R01196, EC 1.2.7.1). Catalysed by pyruvate-ferredoxin/flavodoxin oxidoreductase: FPB0191_01375. Alternatively: Pyruvate + CoA + Oxidized flavodoxin <=> Acetyl-CoA + CO2 + Reduced flavodoxin (R10866, EC 1.2.8.1). Catalysed by pyruvate-ferredoxin/flavodoxin oxidoreductase: FPB0191_01375.
4) Enzyme N6-(dihydrolipoyl)lysine => Enzyme N6-(lipoyl)lysine. Enzyme N6-(dihydrolipoyl)lysine + NAD+ <=> Enzyme N6-(lipoyl)lysine + NADH + H+ (R07618, EC 1.8.1.4). Catalysed by dihydrolipoyl dehydrogenase: FPB0191_01575.

## Isoleucine biosynthesis, pyruvate => 2-oxobutanoate (module M00535, partly present)
1) Pyruvate => (R)-2-Methylmalate. Reaction R07399. No gene is listed for this step.
2) (R)-2-Methylmalate => 2-Methylmaleate. (R)-2-Methylmalate <=> 2-Methylmaleate + H2O (R03896, EC 4.2.1.35). Catalysed by 3-isopropylmalate/(R)-2-methylmalate dehydratase large subunit: FPB0191_01533; 3-isopropylmalate/(R)-2-methylmalate dehydratase small subunit: FPB0191_01532.
3) 2-Methylmaleate => D-erythro-3-Methylmalate. 2-Methylmaleate + H2O <=> D-erythro-3-Methylmalate (R03898, EC 4.2.1.35). Catalysed by 3-isopropylmalate/(R)-2-methylmalate dehydratase large subunit: FPB0191_01533; 3-isopropylmalate/(R)-2-methylmalate dehydratase small subunit: FPB0191_01532.
4) D-erythro-3-Methylmalate => 2-Oxobutanoate. 2-Oxobutanoate + CO2 + NADH + H+ <=> D-erythro-3-Methylmalate + NAD+ (R00994, EC 1.1.1.85). Catalysed by 3-isopropylmalate dehydrogenase: FPB0191_01534.

## Further reactions
* L-Aspartate => 4-Phospho-L-aspartate. ATP + L-Aspartate <=> ADP + 4-Phospho-L-aspartate (R00480, EC 2.7.2.4). Catalysed by aspartate kinase: FPB0191_00478.
* 4-Phospho-L-aspartate => L-Aspartate 4-semialdehyde. L-Aspartate 4-semialdehyde + Orthophosphate + NADP+ <=> 4-Phospho-L-aspartate + NADPH + H+ (R02291, EC 1.2.1.11). Catalysed by aspartate-semialdehyde dehydrogenase: FPB0191_00035.
* 2-Oxoglutarate <=> L-Glutamate. L-Alanine + 2-Oxoglutarate <=> Pyruvate + L-Glutamate (R00258, EC 2.6.1.2). Catalysed by alanine-synthesizing transaminase: FPB0191_01767.
* Links 2-Oxoglutarate + L-Phenylalanine and L-Glutamate + Phenylpyruvate. L-Phenylalanine + 2-Oxoglutarate <=> Phenylpyruvate + L-Glutamate (R00694, EC 2.6.1.1). Catalysed by aspartate aminotransferase: FPB0191_02243.
* Links 2-Oxoglutarate + L-Tyrosine and L-Glutamate + 3-(4-Hydroxyphenyl)pyruvate. L-Tyrosine + 2-Oxoglutarate <=> 3-(4-Hydroxyphenyl)pyruvate + L-Glutamate (R00734, EC 2.6.1.1). Catalysed by aspartate aminotransferase: FPB0191_02243.
* 2-Oxoglutarate => Succinyl-CoA. 2-Oxoglutarate + CoA + NAD+ <=> Succinyl-CoA + CO2 + NADH + H+ (R08549, EC 1.2.1.105). Catalysed by dihydrolipoyl dehydrogenase: FPB0191_01575.
* 2-Oxoadipate => Glutaryl-CoA. 2-Oxoadipate + CoA + NAD+ <=> Glutaryl-CoA + CO2 + NADH + H+ (R01933, EC 1.2.1.-). Catalysed by dihydrolipoyl dehydrogenase: FPB0191_01575.
* 3-Methyl-2-oxobutanoic acid => 2-Methylpropanoyl-CoA. 3-Methyl-2-oxobutanoic acid + CoA + NAD+ <=> 2-Methylpropanoyl-CoA + CO2 + NADH + H+ (R01210, EC 1.2.1.25). Catalysed by dihydrolipoyl dehydrogenase: FPB0191_01575.
* 2-Oxobutanoate <=> (S)-2-Aminobutanoate. (S)-2-Aminobutanoate + 2-Oxoglutarate <=> 2-Oxobutanoate + L-Glutamate (R10991, EC 2.6.1.42). Catalysed by branched-chain amino acid aminotransferase: FPB0191_01698.
* (S)-3-Methyl-2-oxopentanoic acid => (S)-2-Methylbutanoyl-CoA. (S)-3-Methyl-2-oxopentanoic acid + CoA + NAD+ <=> (S)-2-Methylbutanoyl-CoA + CO2 + NADH + H+ (R03171, EC 1.2.1.25). Catalysed by dihydrolipoyl dehydrogenase: FPB0191_01575.
* Oxaloacetate <=> L-Aspartate. L-Aspartate + 2-Oxoglutarate <=> Oxaloacetate + L-Glutamate (R00355, EC 2.6.1.1). Catalysed by aspartate aminotransferase: FPB0191_02243.
* alpha-Isopropylmalate => (2R,3S)-3-Isopropylmalate. (2R,3S)-3-Isopropylmalate <=> alpha-Isopropylmalate (R10170, EC 4.2.1.33). Catalysed by 3-isopropylmalate/(R)-2-methylmalate dehydratase large subunit: FPB0191_01533; 3-isopropylmalate/(R)-2-methylmalate dehydratase small subunit: FPB0191_01532.
* (2R,3S)-3-Isopropylmalate => 4-Methyl-2-oxopentanoate. (2R,3S)-3-Isopropylmalate + NAD+ <=> 4-Methyl-2-oxopentanoate + CO2 + NADH + H+ (R10052, EC 1.1.1.85). Catalysed by 3-isopropylmalate dehydrogenase: FPB0191_01534.
* 4-Methyl-2-oxopentanoate <=> L-Leucine. L-Leucine + 2-Oxoglutarate <=> 4-Methyl-2-oxopentanoate + L-Glutamate (R01090, EC 2.6.1.42). Catalysed by branched-chain amino acid aminotransferase: FPB0191_01698.
* 4-Methyl-2-oxopentanoate => 3-Methylbutanoyl-CoA. 4-Methyl-2-oxopentanoate + CoA + NAD+ <=> 3-Methylbutanoyl-CoA + CO2 + NADH + H+ (R01651, EC 1.2.1.25). Catalysed by dihydrolipoyl dehydrogenase: FPB0191_01575.
* 2-(2'-Methylthio)ethylmalic acid <=> 3-(2'-Methylthio)ethylmalic acid (R08620, EC 4.2.1.170). Catalysed by 3-isopropylmalate/(R)-2-methylmalate dehydratase large subunit: FPB0191_01533.
* Links 2-Oxo-5-methylthiopentanoic acid and Homomethionine. 2-Oxo-5-methylthiopentanoic acid + L-Amino acid <=> Homomethionine + 2-Oxo acid (R08622, EC 2.6.1.-). Catalysed by branched-chain amino acid aminotransferase: FPB0191_01698.
* 2-(3'-Methylthio)propylmalic acid <=> 3-(3'-Methylthio)propylmalic acid (R08624, EC 4.2.1.170). Catalysed by 3-isopropylmalate/(R)-2-methylmalate dehydratase large subunit: FPB0191_01533.
* Links 2-Oxo-6-methylthiohexanoic acid and Dihomomethionine. 2-Oxo-6-methylthiohexanoic acid + L-Amino acid <=> Dihomomethionine + 2-Oxo acid (R08626, EC 2.6.1.-). Catalysed by branched-chain amino acid aminotransferase: FPB0191_01698.
* 2-(4'-Methylthio)butylmalic acid <=> 3-(4'-Methylthio)butylmalic acid (R08628, EC 4.2.1.170). Catalysed by 3-isopropylmalate/(R)-2-methylmalate dehydratase large subunit: FPB0191_01533.
* 2-(5'-Methylthio)pentylmalic acid <=> 3-(5'-Methylthio)pentylmalic acid (R08634, EC 4.2.1.170). Catalysed by 3-isopropylmalate/(R)-2-methylmalate dehydratase large subunit: FPB0191_01533.
* 2-(6'-Methylthio)hexylmalic acid <=> 3-(6'-Methylthio)hexylmalic acid (R08641, EC 4.2.1.170). Catalysed by 3-isopropylmalate/(R)-2-methylmalate dehydratase large subunit: FPB0191_01533.
* 2-(7'-Methylthio)heptylmalic acid <=> 3-(7'-Methylthio)heptylmalic acid (R08645, EC 4.2.1.170). Catalysed by 3-isopropylmalate/(R)-2-methylmalate dehydratase large subunit: FPB0191_01533.

## Modules complete in this genome
* Valine/isoleucine biosynthesis, pyruvate => valine / 2-oxobutanoate => isoleucine (M00019)
* Ornithine biosynthesis, glutamate => ornithine (M00028)
* Leucine biosynthesis, 2-oxoisovalerate => 2-oxoisocaproate (M00432)
* Pyruvate oxidation, pyruvate => acetyl-CoA (M00307)
